Cardiolipin Biosynthesis CL(16:1(9Z)/16:1(9Z)/14:0/20:5(5Z,8Z,11Z,14Z,17Z)) (SMP0209722)

Organism: Homo sapiens
Category: Metabolite Pathway / Metabolic

Summary
Cardiolipin (CL) is an important component of the inner mitochondrial membrane where it constitutes about 20% of the total lipid composition. It is essential for the optimal function of numerous enzymes that are involved in mitochondrial energy metabolism (Wikipedia). Cardiolipin biosynthesis occurs mainly in the mitochondria, but there also exists an alternative synthesis route for CDP-diacylglycerol that takes place in the endoplasmic reticulum. This second route may supplement this pathway. All membrane-localized enzymes are coloured dark green in the image. First, dihydroxyacetone phosphate (or glycerone phosphate) from glycolysis is used by the cytosolic enzyme glycerol-3-phosphate dehydrogenase [NAD(+)] to synthesize sn-glycerol 3-phosphate. Second, the mitochondrial outer membrane enzyme glycerol-3-phosphate acyltransferase esterifies an acyl-group to the sn-1 position of sn-glycerol 3-phosphate to form 1-acyl-sn-glycerol 3-phosphate (lysophosphatidic acid or LPA). Third, the enzyme 1-acyl-sn-glycerol-3-phosphate acyltransferase converts LPA into phosphatidic acid (PA or 1,2-diacyl-sn-glycerol 3-phosphate) by esterifying an acyl-group to the sn-2 position of the glycerol backbone. PA is then transferred to the inner mitochondrial membrane to continue cardiolipin synthesis. Fourth, magnesium-dependent phosphatidate cytidylyltransferase catalyzes the conversion of PA into CDP-diacylglycerol. Fifth, CDP-diacylglycerol--glycerol-3-phosphate 3-phosphatidyltransferase synthesizes phosphatidylglycerophosphate (PGP). Sixth, phosphatidylglycerophosphatase and protein-tyrosine phosphatase dephosphorylates PGP to form phosphatidylglycerol (PG). Last, cardiolipin synthase catalyzes the synthesis of cardiolipin by transferring a phosphatidyl group from a second CDP-diacylglycerol to PG. It requires a divalent metal cation cofactor.

References
PMID 16678169, PMID 21173190, PMID 22409430, PMID 18238778, PMID 16460752, PMID 24549054, PMID 7772607, PMID 14702039, PMID 17974005